One subsystem of AGORA 1.03 Clostridium hathewayi DSM 13479, a genome-scale metabolic model of Clostridium hathewayi DSM 13479: 18 reactions and 4 genes.

reaction | equation | compartment | EC | gene rule | PMID
Hydrolysis of L-alanyl-L-aspartate | L-alanyl-L-aspartate + Water <=> L-alanine + L-aspartate(1-) | cytosol | - | (g.26553.CDS.1449 or g.26553.CDS.2747) or (g.26553.CDS.1890 or g.26553.CDS.1397) | -
Hydrolysis of L-alanyl-L-glutamine | L-alanyl-L-glutamine + Water <=> L-alanine + L-glutamine | cytosol | - | (g.26553.CDS.2747 or g.26553.CDS.1449) or (g.26553.CDS.1890 or g.26553.CDS.1397) | -
Hydrolysis of L-alanyl-L-glutamate | L-alanyl-L-glutamate + Water <=> L-alanine + L-glutamate(1-) | cytosol | - | (g.26553.CDS.1449 or g.26553.CDS.2747) or (g.26553.CDS.1397 or g.26553.CDS.1890) | -
Hydrolysis of L-alanylglycine | L-alanylglycine + Water <=> L-alanine + Glycine | cytosol | - | (g.26553.CDS.1449 or g.26553.CDS.2747) or (g.26553.CDS.1890 or g.26553.CDS.1397) | -
Hydrolysis of L-alanyl-L-histidine | L-alanyl-L-histidine + Water <=> L-alanine + L-histidine | cytosol | - | (g.26553.CDS.2747 or g.26553.CDS.1449) or (g.26553.CDS.1397 or g.26553.CDS.1890) | -
Hydrolysis of L-alanyl-L-leucine | L-alanyl-L-leucine + Water <=> L-alanine + L-leucine | cytosol | - | (g.26553.CDS.1449 or g.26553.CDS.2747) or (g.26553.CDS.1397 or g.26553.CDS.1890) | -
Hydrolysis of L-alanyl-L-threonine | L-alanyl-L-threonine + Water <=> L-alanine + L-threonine | cytosol | - | (g.26553.CDS.1449 or g.26553.CDS.2747) or (g.26553.CDS.1890 or g.26553.CDS.1397) | -
Hydrolysis of L-methionyl-L-alanine | Water + L-methionyl-L-alanine <=> L-alanine + L-methionine | cytosol | - | (g.26553.CDS.1449 or g.26553.CDS.2747) or (g.26553.CDS.1890 or g.26553.CDS.1397) | -
Hydrolysis of Glycyl-L-methionine | Glycyl-L-methionine + Water <=> Glycine + L-methionine | cytosol | - | (g.26553.CDS.1449 or g.26553.CDS.2747) or (g.26553.CDS.1890 or g.26553.CDS.1397) | -
Hydrolysis of Glycyl-L-asparagine | Glycyl-L-asparagine + Water <=> L-asparagine + Glycine | cytosol | - | (g.26553.CDS.2747 or g.26553.CDS.1449) or (g.26553.CDS.1397 or g.26553.CDS.1890) | -
Hydrolysis of Glycyl-L-aspartate | Glycyl-L-aspartate + Water <=> L-aspartate(1-) + Glycine | cytosol | - | (g.26553.CDS.2747 or g.26553.CDS.1449) or (g.26553.CDS.1397 or g.26553.CDS.1890) | -
Hydrolysis of Glycyl-L-glutamine | Glycyl-L-glutamine + Water <=> L-glutamine + Glycine | cytosol | - | (g.26553.CDS.2747 or g.26553.CDS.1449) or (g.26553.CDS.1890 or g.26553.CDS.1397) | -
Hydrolysis of Glycyl-L-glutamate | Glycyl-L-glutamate + Water <=> L-glutamate(1-) + Glycine | cytosol | - | (g.26553.CDS.2747 or g.26553.CDS.1449) or (g.26553.CDS.1890 or g.26553.CDS.1397) | -
Hydrolysis of Glycylleucine | Glycylleucine + Water <=> Glycine + L-leucine | cytosol | 3.4.11.2 | (g.26553.CDS.2747 or g.26553.CDS.1449) or (g.26553.CDS.1890 or g.26553.CDS.1397) | -
Hydrolysis of Glycylphenylalanine | Glycylphenylalanine + Water <=> Glycine + L-phenylalanine | cytosol | 3.4.11.2, 3.4.13 | (g.26553.CDS.2747 or g.26553.CDS.1449) or (g.26553.CDS.1397 or g.26553.CDS.1890) | -
Hydrolysis of Prolylglycine | Glycylproline + Water <=> Glycine + L-proline | cytosol | 3.4.13.18 | (g.26553.CDS.1449 or g.26553.CDS.2747) or (g.26553.CDS.1890 or g.26553.CDS.1397) | -
Hydrolysis of Glycyl-L-tyrosine | Glycyl-L-tyrosine + Water <=> Glycine + L-tyrosine | cytosol | - | (g.26553.CDS.2747 or g.26553.CDS.1449) or (g.26553.CDS.1397 or g.26553.CDS.1890) | -
Gly-Cys aminopeptidase | Gly-Cys + Water => L-cysteine + Glycine | cytosol | - | (g.26553.CDS.1449 or g.26553.CDS.2747) or (g.26553.CDS.1890 or g.26553.CDS.1397) | -

Genes: g.26553.CDS.1449, g.26553.CDS.2747, g.26553.CDS.1890, g.26553.CDS.1397

Subsystem: Peptide metabolism